One subsystem of reference_database_300 (csiro/PLUM), a genome-scale metabolic model of Pseudomonas aeruginosa PAO1: 3 reactions and 13 genes.
The model file names no subsystems; reactions are grouped by the subsystem or pathway that their identifiers have in BiGG, VMH, KEGG or MetaCyc, so a group may be only a fragment of its pathway.

reaction | equation | compartment | EC | gene rule | PMID
cytochrome oxidase bo3 (ubiquinol-8: 2.5 protons) | 2.5 H+ [cytosol] + 0.5 O2 [cytosol] + Ubiquinol-8 [cytosol] -> H2O [cytosol] + 2.5 H+ [extracellular space] + Ubiquinone-8 [cytosol] | several | - | cyoA [PA1317] and cyoB [PA1318] and cyoC [PA1319] and cyoD [PA1320] and cyoE [PA1321] | -
formate dehydrogenase (quinone-8: 2 protons) | Formate [cytosol] + 3 H+ [cytosol] + Ubiquinone-8 [cytosol] -> CO2 [cytosol] + 2 H+ [extracellular space] + Ubiquinol-8 [cytosol] | several | 1.2.2.1 | fdnI [PA4810] and fdnH [PA4811] and fdnG [PA4812] | -
Nitrate reductase (Ubiquinol-8) | 2 H+ [cytosol] + Nitrate [cytosol] + Ubiquinol-8 [cytosol] -> Nitrite [cytosol] + H2O [cytosol] + 2 H+ [extracellular space] + Ubiquinone-8 [cytosol] | several | - | napA [PA1174] or (narG [PA3875] and narH [PA3874] and narI [PA3872] and narJ [PA3873]) | -

Subsystem: Oxidative Phosphorylation